One subsystem of GFM_TBepimetabat2973_SEED_model (celawson87/reverseEcology), a genome-scale metabolic model of an organism or community that the file does not name: 13 reactions and 11 genes.
The model file names no subsystems; reactions are grouped by the subsystem or pathway that their identifiers have in BiGG, VMH, KEGG or MetaCyc, so a group may be only a fragment of its pathway.

- NADP + L-Homoserine <-> H+ + L-Aspartate4-semialdehyde + NADPH in the cytosol_0. L-Homoserine:NADP+ oxidoreductase (EC 1.1.1.3), encoded by kb|g.236053.CDS.532.
- NAD + L-Homoserine <-> H+ + L-Aspartate4-semialdehyde + NADH in the cytosol_0. L-Homoserine:NAD+ oxidoreductase (EC 1.1.1.3), encoded by kb|g.236053.CDS.532.
- NAD + 3-Phosphoglycerate <-> H+ + NADH + 3-Phosphonooxypyruvate in the cytosol_0. 3-Phospho-D-glycerate:NAD+ 2-oxidoreductase (EC 1.1.1.95), encoded by kb|g.236053.CDS.888.
- H2O + O2 + Glycine -> NH3 + Glyoxalate + H2O2 in the cytosol_0. Aminoacetic acid:oxygen oxidoreductase (deaminating) (EC 1.4.3.3), encoded by kb|g.236053.CDS.60.
- ATP + L-Homoserine <-> O-Phospho-L-homoserine + ADP in the cytosol_0. ATP:L-homoserine O-phosphotransferase (EC 2.7.1.39), encoded by kb|g.236053.CDS.120.
- H2O + O-Phospho-L-homoserine -> L-Threonine + H+ + Phosphate in the cytosol_0. O-Phospho-L-homoserine phospho-lyase (adding water) (EC 4.2.99.2), encoded by kb|g.236053.CDS.531.
- L-Threonine -> NH3 + 2-Oxobutyrate in the cytosol_0. L-threonine ammonia-lyase (EC 4.3.1.19), encoded by kb|g.236053.CDS.451.
- H+ + ATP + L-Aspartate <-> 4-Phospho-L-aspartate + ADP in the cytosol_0. ATP:L-aspartate 4-phosphotransferase (EC 2.7.2.4), encoded by kb|g.236053.CDS.305.
- 4-Phospho-L-aspartate + NADPH -> NADP + L-Aspartate4-semialdehyde + Phosphate in the cytosol_0. L-Aspartate-4-semialdehyde:NADP+ oxidoreductase (phosphorylating) (EC 1.2.1.11), encoded by kb|g.236053.CDS.306.
- phosphoserine + H2O -> H+ + Phosphate + L-Serine in the cytosol_0. L-O-Phosphoserine phosphohydrolase (EC 3.1.3.3), encoded by kb|g.236053.CDS.835.
- H2O + 5-10-Methylenetetrahydrofolate + Glycine <-> Tetrahydrofolate + L-Serine in the cytosol_0. 5,10-Methylenetetrahydrofolate:glycine hydroxymethyltransferase (EC 2.1.2.1), encoded by kb|g.236053.CDS.523.
- Tetrahydrofolate + S-Aminomethyldihydrolipoylprotein -> NH3 + 5-10-Methylenetetrahydrofolate + Dihydrolipolprotein in the cytosol_0. S-aminomethyldihydrolipoylprotein:(6S)-tetrahydrofolate (EC 2.1.2.10), encoded by kb|g.236053.CDS.712 and unknown gene.
- NAD + Dihydrolipolprotein <-> H+ + NADH + Lipoylprotein in the cytosol_0. dihydrolipoylprotein:NAD+ oxidoreductase (EC 1.8.1.4), encoded by (kb|g.236053.CDS.712 and unknown genes or (kb|g.236053.CDS.712 and unknown gene).

Genes: kb|g.236053.CDS.532, kb|g.236053.CDS.888, kb|g.236053.CDS.451, kb|g.236053.CDS.531, kb|g.236053.CDS.60, kb|g.236053.CDS.120, kb|g.236053.CDS.523, kb|g.236053.CDS.305, kb|g.236053.CDS.712, kb|g.236053.CDS.306, kb|g.236053.CDS.835

Subsystem: Glycine, serine and threonine metabolism